AGORA 1.03 Actinomyces viscosus C505: Starch and sucrose metabolism
Organism: Actinomyces viscosus C505
20 reactions and 15 genes.

- cellobiose + H2O → 2 D-glucose in the cytosol. 1,4-beta-D-Glucan glucohydrolase (EC 3.2.1.21, 3.2.1.74), encoded by g.2332.peg.1360 or g.2332.peg.942.
- H2O + alpha-Methyl-D-glucoside ⇌ D-glucose + methanol in the cytosol. beta-glucosidase (methyl-alpha-D-glucoside), encoded by g.2332.peg.1360 or g.2332.peg.942.
- H2O + beta-Methylglucoside ⇌ D-glucose + methanol in the cytosol. beta-glucosidase, encoded by g.2332.peg.1360 or g.2332.peg.942.
- cellobiose + H2O ⇌ 2 beta D-glucose in the cytosol. 1,4-beta-D-Glucan glucohydrolase, reversible, encoded by g.2332.peg.1360 or g.2332.peg.942.
- Dextrin + 5 H2O → 6 D-glucose in the cytosol. Maltodextrin glucosidase (dextrin), encoded by g.2332.peg.1572.
- H2O + Sucrose 6-phosphate → D-Fructose + D-Glucose 6-phosphate in the cytosol. beta-fructofuranosidase (EC 3.2.1.26), encoded by g.2332.peg.1545 or g.2332.peg.508 or g.2332.peg.391 or g.2332.peg.828.
- Glycogen + phosphate → D-Glucose 1-phosphate in the cytosol. glycogen phosphorylase, encoded by g.2332.peg.1287.
- 3-Phospho-D-glyceroyl phosphate + D-Glucose 1-phosphate ⇌ 3-Phospho-D-glycerate + Alpha-D-Glucose 1,6-bisphosphate in the cytosol. 3 phospho D glyceroyl phosphate alpha D glucose 1 phosphate 6 phosphotransferase, encoded by g.2332.peg.589.
- H2O + Isomaltose, Brachiose → 2 D-glucose in the cytosol. Isomaltose 6-alpha-D-glucanohydrolase, encoded by g.2332.peg.1572.
- Trehalose ⇌ Maltose in the cytosol. maltose trehalose isomerase (EC 5.4.99.16), encoded by g.2332.peg.1544.
- Maltose + maltotriose → D-glucose + Maltotetraose in the cytosol. Amylomaltase (maltotriose) (EC 2.4.1.25), encoded by g.2332.peg.1597.
- Maltose + Maltotetraose → D-glucose + maltopentaose in the cytosol. Amylomaltase (maltotetraose) (EC 2.4.1.25), encoded by g.2332.peg.1597.
- Maltose + maltopentaose → D-glucose + Maltohexaose in the cytosol. Amylomaltase (maltopentaose) (EC 2.4.1.25), encoded by g.2332.peg.1597.
- Maltose + Maltohexaose → D-glucose + maltoheptaose in the cytosol. Amylomaltase (maltohexaose) (EC 2.4.1.25), encoded by g.2332.peg.1597.
- H2O + maltoheptaose → D-glucose + Maltohexaose in the cytosol. Maltodextrin glucosidase (maltoheptaose) (EC 3.2.1.20), encoded by g.2332.peg.1572.
- H2O + Maltohexaose → D-glucose + maltopentaose in the cytosol. Maltodextrin glucosidase (maltohexaose) (EC 3.2.1.20), encoded by g.2332.peg.1572.
- H2O + maltopentaose → D-glucose + Maltotetraose in the cytosol. Maltodextrin glucosidase (maltopentaose) (EC 3.2.1.20, 3.2.1.74), encoded by g.2332.peg.1572.
- H2O + Maltotetraose → D-glucose + maltotriose in the cytosol. Maltodextrin glucosidase (maltotetraose), encoded by g.2332.peg.1572.
- H2O + maltotriose → D-glucose + Maltose in the cytosol. Maltodextrin Glucosidase (Maltotriose) (EC 3.2.1.20), encoded by g.2332.peg.1572.
- H2O + Maltose → 2 D-glucose in the cytosol. Alpha-Glucosidase (EC 3.2.1.20), encoded by g.2332.peg.1572 or (g.2332.peg.1797 or g.2332.peg.637) or (g.2332.peg.3 or g.2332.peg.1425).

Genes: g.2332.peg.1597, g.2332.peg.1360, g.2332.peg.942, g.2332.peg.1572, g.2332.peg.1545, g.2332.peg.508, g.2332.peg.391, g.2332.peg.828, g.2332.peg.589, g.2332.peg.1287, g.2332.peg.1797, g.2332.peg.637, g.2332.peg.3, g.2332.peg.1425, g.2332.peg.1544